# Terpenoid backbone biosynthesis - Pasteurella multocida subsp. multocida 3480
KEGG pathway pul00900
Organism: Pasteurella multocida subsp. multocida 3480 (Prokaryotes > Bacteria > other Gammaproteobacteria > Pasteurella)
Projected from a reference pathway through KEGG orthologs, so not all of it need apply to this organism.
Class: Metabolism > Metabolism of terpenoids and polyketides

Terpenoids, also known as isoprenoids, are a large class of natural products consisting of isoprene (C5) units. There are two biosynthetic pathways, the mevalonate pathway and the non-mevalonate pathway or the MEP/DOXP pathway, for the terpenoid building blocks: isopentenyl diphosphate (IPP) and dimethylallyl diphosphate (DMAPP). The action of prenyltransferases then generates higher-order building blocks: geranyl diphosphate (GPP), farsenyl diphosphate (FPP), and geranylgeranyl diphosphate (GGPP), which are the precursors of monoterpenoids (C10), sesquiterpenoids (C15), and diterpenoids (C20), respectively. Condensation of these building blocks gives rise to the precursors of sterols (C30) and carotenoids (C40). The MEP/DOXP pathway is absent in higher animals and fungi, but in green plants the MEP/DOXP and mevalonate pathways co-exist in separate cellular compartments. The MEP/DOXP pathway, operating in the plastids, is responsible for the formation of essential oil monoterpenes and linalyl acetate, some sesquiterpenes, diterpenes, and carotenoids and phytol. The mevalonate pathway, operating in the cytosol, gives rise to triterpenes, sterols, and most sesquiterpenes.

C5 isoprenoid biosynthesis, non-mevalonate pathway (module M00096, partly present):
1. D-Glyceraldehyde 3-phosphate + Pyruvate <=> 1-Deoxy-D-xylulose 5-phosphate. Pyruvate + D-Glyceraldehyde 3-phosphate <=> 1-Deoxy-D-xylulose 5-phosphate + CO2 (R05636, EC 2.2.1.7). Catalysed by 1-deoxy-D-xylulose-5-phosphate synthase: NT08PM_0771.
2. 1-Deoxy-D-xylulose 5-phosphate => 2-C-Methyl-D-erythritol 4-phosphate. 2-C-Methyl-D-erythritol 4-phosphate + NADP+ <=> 1-Deoxy-D-xylulose 5-phosphate + NADPH + H+ (R05688, EC 1.1.1.267). Catalysed by 1-deoxy-D-xylulose-5-phosphate reductoisomerase: NT08PM_1421.
3. 2-C-Methyl-D-erythritol 4-phosphate => 4-(Cytidine 5'-diphospho)-2-C-methyl-D-erythritol. 2-C-Methyl-D-erythritol 4-phosphate + CTP <=> 4-(Cytidine 5'-diphospho)-2-C-methyl-D-erythritol + Diphosphate (R05633, EC 2.7.7.60). Catalysed by 2-C-methyl-D-erythritol 4-phosphate cytidylyltransferase: NT08PM_1944.
4. 4-(Cytidine 5'-diphospho)-2-C-methyl-D-erythritol => 2-Phospho-4-(cytidine 5'-diphospho)-2-C-methyl-D-erythritol. 4-(Cytidine 5'-diphospho)-2-C-methyl-D-erythritol + ATP <=> 2-Phospho-4-(cytidine 5'-diphospho)-2-C-methyl-D-erythritol + ADP (R05634, EC 2.7.1.148). Catalysed by 4-diphosphocytidyl-2-C-methyl-D-erythritol kinase: NT08PM_1081.
5. 2-Phospho-4-(cytidine 5'-diphospho)-2-C-methyl-D-erythritol => 2-C-Methyl-D-erythritol 2,4-cyclodiphosphate. 2-Phospho-4-(cytidine 5'-diphospho)-2-C-methyl-D-erythritol <=> 2-C-Methyl-D-erythritol 2,4-cyclodiphosphate + CMP (R05637, EC 4.6.1.12). Catalysed by 2-C-methyl-D-erythritol 2,4-cyclodiphosphate synthase: NT08PM_1945.
6. 2-C-Methyl-D-erythritol 2,4-cyclodiphosphate => 1-Hydroxy-2-methyl-2-butenyl 4-diphosphate. 2-C-Methyl-D-erythritol 2,4-cyclodiphosphate + 2 Reduced ferredoxin <=> 1-Hydroxy-2-methyl-2-butenyl 4-diphosphate + H2O + 2 Oxidized ferredoxin (R08689, EC 1.17.7.1). Catalysed by (E)-4-hydroxy-3-methylbut-2-enyl-diphosphate synthase: NT08PM_1398. Alternatively: 1-Hydroxy-2-methyl-2-butenyl 4-diphosphate + H2O + Oxidized flavodoxin <=> 2-C-Methyl-D-erythritol 2,4-cyclodiphosphate + Reduced flavodoxin (R10859, EC 1.17.7.3). Catalysed by (E)-4-hydroxy-3-methylbut-2-enyl-diphosphate synthase: NT08PM_1398.
7. 1-Hydroxy-2-methyl-2-butenyl 4-diphosphate => Isopentenyl diphosphate. 1-Hydroxy-2-methyl-2-butenyl 4-diphosphate + 2 Reduced ferredoxin + 2 H+ <=> Isopentenyl diphosphate + 2 Oxidized ferredoxin + H2O (R05884, EC 1.17.7.4). Catalysed by 4-hydroxy-3-methylbut-2-en-1-yl diphosphate reductase: NT08PM_1999.
8. Isopentenyl diphosphate <=> Dimethylallyl diphosphate. Reaction R01123. No gene is listed for this step.

C10-C20 isoprenoid biosynthesis, bacteria (module M00364, partly present):
1. Dimethylallyl diphosphate + Isopentenyl diphosphate => Geranyl diphosphate. Dimethylallyl diphosphate + Isopentenyl diphosphate <=> Diphosphate + Geranyl diphosphate (R01658, EC 2.5.1.1). Catalysed by farnesyl diphosphate synthase: NT08PM_0770.
2. Geranyl diphosphate + Isopentenyl diphosphate => trans,trans-Farnesyl diphosphate. Geranyl diphosphate + Isopentenyl diphosphate <=> Diphosphate + trans,trans-Farnesyl diphosphate (R02003, EC 2.5.1.10). Catalysed by farnesyl diphosphate synthase: NT08PM_0770.
3. trans,trans-Farnesyl diphosphate + Isopentenyl diphosphate => Geranylgeranyl diphosphate. Reaction R02061. No gene is listed for this step.

Further reactions:
  trans-Anhydromevalonate 5-phosphate => Isopentenyl phosphate. trans-Anhydromevalonate 5-phosphate <=> Isopentenyl phosphate + CO2 (R12895, EC 4.1.1.126). Catalysed by flavin prenyltransferase: NT08PM_0573.
  1-Hydroxy-2-methyl-2-butenyl 4-diphosphate => Dimethylallyl diphosphate. Dimethylallyl diphosphate + 2 Oxidized ferredoxin + H2O <=> 1-Hydroxy-2-methyl-2-butenyl 4-diphosphate + 2 Reduced ferredoxin + 2 H+ (R08210, EC 1.17.7.4). Catalysed by 4-hydroxy-3-methylbut-2-en-1-yl diphosphate reductase: NT08PM_1999.
  trans,trans-Farnesyl diphosphate => di-trans,poly-cis-Undecaprenyl diphosphate. trans,trans-Farnesyl diphosphate + 8 Isopentenyl diphosphate <=> di-trans,poly-cis-Undecaprenyl diphosphate + 8 Diphosphate (R06447, EC 2.5.1.31). Catalysed by undecaprenyl diphosphate synthase: NT08PM_1419.
  trans,trans-Farnesyl diphosphate => all-trans-Octaprenyl diphosphate. trans,trans-Farnesyl diphosphate + 5 Isopentenyl diphosphate <=> all-trans-Octaprenyl diphosphate + 5 Diphosphate (R09248, EC 2.5.1.90). Catalysed by octaprenyl-diphosphate synthase: NT08PM_0970.

Compounds on the reference map, across all species:
Pyruvate; Acetyl-CoA; D-Glyceraldehyde 3-phosphate; Isopentenyl diphosphate; Dimethylallyl diphosphate; Acetoacetyl-CoA; Geranyl diphosphate; Geranylgeranyl diphosphate; (S)-3-Hydroxy-3-methylglutaryl-CoA; (R)-Mevalonate; trans,trans-Farnesyl diphosphate; (R)-5-Phosphomevalonate; (2E,6E)-Farnesol; (R)-5-Diphosphomevalonate; all-trans-Hexaprenyl diphosphate; cis-1,4-Polyisoprene; 2-trans,6-trans-Farnesal; all-trans-Nonaprenyl diphosphate; all-trans-Octaprenyl diphosphate; all-trans-Heptaprenyl diphosphate; all-trans-Pentaprenyl diphosphate; Protein C-terminal S-farnesyl-L-cysteine; di-trans,poly-cis-Undecaprenyl diphosphate; Protein C-terminal S-farnesyl-L-cysteine methyl ester; Phytyl diphosphate; ditrans,polycis-Polyprenyl diphosphate; Polyprenol; 2-C-Methyl-D-erythritol 4-phosphate; 4-(Cytidine 5'-diphospho)-2-C-methyl-D-erythritol; 2-Phospho-4-(cytidine 5'-diphospho)-2-C-methyl-D-erythritol; 1-Deoxy-D-xylulose 5-phosphate; 2-C-Methyl-D-erythritol 2,4-cyclodiphosphate; 1-Hydroxy-2-methyl-2-butenyl 4-diphosphate; Isoprene; 2-cis,6-trans-Farnesyl diphosphate; all-trans-Decaprenyl diphosphate; trans,octacis-Decaprenyl diphosphate; Farnesylcysteine; 2-cis,6-cis-Farnesyl diphosphate; tritrans,heptacis-Undecaprenyl diphosphate; trans,polycis-Polyprenyl diphosphate; S-Farnesyl protein; trans,trans-Farnesyl phosphate; Isopentenyl phosphate; (R)-Mevalonate 3-phosphate; (R)-Mevalonate 3,5-bisphosphate; trans-Anhydromevalonate 5-phosphate

Related pathways:
  Glycolysis / Gluconeogenesis; Ubiquinone and other terpenoid-quinone biosynthesis; Cysteine and methionine metabolism
